Vitamins and Cofactor Biosynthesis in Lysinibacillus sphaericus LMG 22257
Subsystem of EMBL GEMs Lysinibacillus sphaericus LMG 22257, a genome-scale metabolic model of Lysinibacillus sphaericus LMG 22257. It holds 6 reactions and 3 genes.
The model file names no subsystems; reactions are grouped by the subsystem or pathway that their identifiers have in BiGG, VMH, KEGG or MetaCyc, so a group may be only a fragment of its pathway.

1. Acyl Carrier Protein Synthase (ACPS), EC 3.6.1.-
   CoA + H2O => 2 H+ + Pantetheine 4'-phosphate + Adenosine 3',5'-bisphosphate  (cytosol)
   Genes: WP_075526495.1

2. Hydroxymethylpyrimidine kinase (CTP) (HMPK2)
   4-Amino-5-hydroxymethyl-2-methylpyrimidine + CTP => 4-Amino-2-methyl-5-phosphomethylpyrimidine + CDP + H+  (cytosol)
   Genes: WP_075526577.1

3. Hydroxymethylpyrimidine kinase (UTP) (HMPK3)
   4-Amino-5-hydroxymethyl-2-methylpyrimidine + UTP => 4-Amino-2-methyl-5-phosphomethylpyrimidine + H+ + UDP  (cytosol)
   Genes: WP_075526577.1

4. Hydroxymethylpyrimidine kinase (GTP) (HMPK4)
   4-Amino-5-hydroxymethyl-2-methylpyrimidine + GTP => 4-Amino-2-methyl-5-phosphomethylpyrimidine + GDP + H+  (cytosol)
   Genes: WP_075526577.1

5. 5,10-methylenetetrahydrofolate reductase (FADH2) (MTHFR), EC 1.7.99.5
   FADH2 + H+ + 5,10-Methylenetetrahydrofolate => 5-Methyltetrahydrofolate + FAD  (cytosol)

6. Phosphopantothenate-cysteine ligase (PPNCL), EC 6.3.2.5
   D-4'-Phosphopantothenate + CTP + L-Cysteine => N-((R)-4-Phosphopantothenoyl)-L-cysteine + CDP + H+ + Phosphate  (cytosol)
   Genes: WP_075528470.1

Genes: WP_075526495.1, WP_075526577.1, WP_075528470.1